Cardiolipin Biosynthesis CL(a-15:0/i-20:0/22:0/24:0) (SMP0478234, PW499916)

Organism: Homo sapiens
Category: Metabolite Pathway / Metabolic

Description
Cardiolipin (CL) is an important component of the inner mitochondrial membrane where it constitutes about 20% of the total lipid composition. It is essential for the optimal function of numerous enzymes that are involved in mitochondrial energy metabolism (Wikipedia). Cardiolipin biosynthesis occurs mainly in the mitochondria, but there also exists an alternative synthesis route for CDP-diacylglycerol that takes place in the endoplasmic reticulum. This second route may supplement this pathway. All membrane-localized enzymes are coloured dark green in the image. First, dihydroxyacetone phosphate (or glycerone phosphate) from glycolysis is used by the cytosolic enzyme glycerol-3-phosphate dehydrogenase [NAD(+)] to synthesize sn-glycerol 3-phosphate. Second, the mitochondrial outer membrane enzyme glycerol-3-phosphate acyltransferase esterifies an acyl-group to the sn-1 position of sn-glycerol 3-phosphate to form 1-acyl-sn-glycerol 3-phosphate (lysophosphatidic acid or LPA). Third, the enzyme 1-acyl-sn-glycerol-3-phosphate acyltransferase converts LPA into phosphatidic acid (PA or 1,2-diacyl-sn-glycerol 3-phosphate) by esterifying an acyl-group to the sn-2 position of the glycerol backbone. PA is then transferred to the inner mitochondrial membrane to continue cardiolipin synthesis. Fourth, magnesium-dependent phosphatidate cytidylyltransferase catalyzes the conversion of PA into CDP-diacylglycerol. Fifth, CDP-diacylglycerol--glycerol-3-phosphate 3-phosphatidyltransferase synthesizes phosphatidylglycerophosphate (PGP). Sixth, phosphatidylglycerophosphatase and protein-tyrosine phosphatase dephosphorylates PGP to form phosphatidylglycerol (PG). Last, cardiolipin synthase catalyzes the synthesis of cardiolipin by transferring a phosphatidyl group from a second CDP-diacylglycerol to PG. It requires a divalent metal cation cofactor.

Reactions among these elements
1. Dihydroxyacetone phosphate + NADH => Glycerol 3-phosphate + NAD; catalyst: Glycerol-3-phosphate dehydrogenase [NAD(+)], cytoplasmic (GPD1)

Proteins
Glycerol-3-phosphate dehydrogenase [NAD(+)], cytoplasmic (GPD1, P21695); 1-Acyl-sn-glycerol-3-phosphate acyltransferase epsilon (AGPAT5, Q9NUQ2); Phosphatidate cytidylyltransferase 2 (CDS2, O95674); CDP-diacylglycerol--glycerol-3-phosphate 3-phosphatidyltransferase, mitochondrial (PGS1, Q32NB8); Phosphatidylglycerophosphatase and protein-tyrosine phosphatase 1 (PTPMT1, Q8WUK0); Cardiolipin synthase (CRLS1, Q9UJA2); Glycerol-3-phosphate acyltransferase

Genes in the diagram
GPAM

Metabolites
Anteisopentadecanoyl-CoA; CDP-DG(22:0/24:0); CDP-DG(a-15:0/i-20:0); Coenzyme A; Cytidine monophosphate; Cytidine triphosphate; Dihydroxyacetone phosphate; Glycerol 3-phosphate; Hydrogen Ion; Isoeicosanoyl-CoA; NAD; NADH; PG(16:0/16:0); Phosphate; Pyrophosphate; Water

References
PMID 16678169, PMID 21173190, PMID 22409430, PMID 24549054, PMID 7772607, PMID 14702039, PMID 17974005